One subsystem of Bacillus_subtilis_subsp__subtilis_str__168_SEED_model (cdanielmachado/carveme_paper), a genome-scale metabolic model of Bacillus subtilis: 9 reactions and 6 genes.
The model file names no subsystems; reactions are grouped by the subsystem or pathway that their identifiers have in BiGG, VMH, KEGG or MetaCyc, so a group may be only a fragment of its pathway.

1. Acetyl-L,L-diaminopimelate aminotransferase, EC 2.6.1.-
   2-Oxoglutarate + N-acetyl-LL-2,6-diaminopimelate <-> L-Glutamate + L-2-Acetamido-6-oxopimelate  (cytosol_0)
   Genes: dapX

2. Acetyl-CoA:L-2,3,4,5-tetrahydrodipicolinate N2-acetyltransferase, EC 2.3.1.89
   H2O + Acetyl-CoA + tetrahydrodipicolinate <-> CoA + L-2-Acetamido-6-oxopimelate  (cytosol_0)
   Genes: dapH

3. N6-Acetyl-LL-2,6-diaminoheptanedioate amidohydrolase, EC 3.5.1.47
   H2O + N-acetyl-LL-2,6-diaminopimelate <-> Acetate + LL-2,6-Diaminopimelate  (cytosol_0)
   Genes: dapI

4. LL-2,6-Diaminoheptanedioate 2-epimerase, EC 5.1.1.7
   LL-2,6-Diaminopimelate <-> meso-2,6-Diaminopimelate  (cytosol_0)
   Genes: dapF

5. UDP N acetylmuramoyl L alanyl D glutamate L meso 2 6 diaminoheptanedioate gamma ligase ADP forming, EC 6.3.2.13
   ATP + meso-2,6-Diaminopimelate + UDP-N-acetylmuramoyl-L-alanyl-D-glutamate -> ADP + Phosphate + H+ + UDP-N-acetylmuramoyl-L-alanyl-D-gamma-glutamyl-meso-2-6-diaminopimelate  (cytosol_0)
   Genes: murE

6. UDP N acetylmuramoyl L alanyl D glutamyl meso 2 6 diaminoheptanedioate D alanyl D alanine ligaseADP forming, EC 6.3.2.10, 6.3.2.15
   Ala-Ala + ATP + UDP-N-acetylmuramoyl-L-alanyl-D-gamma-glutamyl-meso-2-6-diaminopimelate -> H+ + Phosphate + ADP + UDP-N-acetylmuramoyl-L-alanyl-D-glutamyl-6-carboxy-L-lysyl-D-alanyl- D-alanine  (cytosol_0)
   Genes: unknown gene

7. meso 2 6 diaminoheptanedioate carboxy lyase L lysine forming, EC 4.1.1.20
   H+ + meso-2,6-Diaminopimelate -> CO2 + L-Lysine  (cytosol_0)
   Genes: lysA

8. rxn03012, EC 3.5.99.-
   L-2-Amino-6-oxopimelate -> H2O + H+ + tetrahydrodipicolinate  (cytosol_0)
   Genes: unknown gene

9. 2,3,4,5-Tetrahydrodipicolinate:NADP+ oxidoreductase, EC 1.3.1.26
   NADPH + Dihydrodipicolinate + H+ -> NADP + tetrahydrodipicolinate  (cytosol_0)
   Genes: unknown gene

Genes: dapX, dapH, dapF, dapI, murE, lysA

Subsystem: Lysine biosynthesis